One subsystem of lane121s003952_megahit (franciscozorrilla/soil_auxo), a genome-scale metabolic model of an organism or community that the file does not name: 4 reactions and 4 genes.
The model file names no subsystems; reactions are grouped by the subsystem or pathway that their identifiers have in BiGG, VMH, KEGG or MetaCyc, so a group may be only a fragment of its pathway.

reaction | equation | compartment | EC | gene rule | PMID
Deoxyadenosine kinase | ATP + Deoxyadenosine => ADP + DAMP + H+ | cytosol | 2.7.1.145, 2.7.1.74, 2.7.1.76 | k141_56_flag_0_multi_211_6597_len_15020_9 | -
Deoxyguanosine kinase | ATP + Deoxyguanosine => ADP + DGMP + H+ | cytosol | 2.7.1.113, 2.7.1.145, 2.7.1.74 | k141_56_flag_0_multi_211_6597_len_15020_8 | -
Ribosylpyrimidine nucleosidase | Guanosine + H2O => Guanine + D-Ribose | cytosol | 3.2.2.1, 3.2.2.8 | k141_137_flag_0_multi_230_9901_len_278176_124 | -
Nucleoside diphosphate kinase  ATPIDP | ATP + IDP <=> ADP + ITP | cytosol | 2.7.4.6 | k141_157_flag_0_multi_231_9842_len_351463_191 | -

Subsystem: Purine metabolism